Unassigned in Escherichia coli P0298942 3
Subsystem of AGORA2 Escherichia coli P0298942 3, a genome-scale metabolic model of Escherichia coli P0298942 3, version 2.01. It holds 5 reactions and 3 genes.

- ATP + H+ + Propionate -> Propinol adenylate + Diphosphate in the cytosol. Propanoate:CoA ligase (AMP-forming) irreversible, encoded by ECP02989423_RS22985.
- Propinol adenylate + CoA <-> AMP + H+ + Propanoyl-CoA in the cytosol. Propinol Adenylate:Coa Ligase (AMP-Forming) Ec:6.2.1.17 Ec:6.2.1.1, encoded by ECP02989423_RS22985.
- ATP + D-glycerate -> 3-Phospho-D-glycerate + ADP + H+ in the cytosol. ATP:(R)-Glycerate 3-Phosphotransferase Ec:2.7.1.31, encoded by ECP02989423_RS02665.
- Isocitrate + NADP+ <-> oxalatosuccinate(3-) + H+ + NADPH in the cytosol. Isocitrate:NADP+ Oxidoreductase (Decarboxylating) Ec:1.1.1.42, encoded by ECP02989423_RS06330.
- oxalatosuccinate(3-) + H+ -> 2-Oxoglutarate + CO2 in the cytosol. Oxalosuccinate:NADP+ Oxidoreductase (Decarboxylating) Ec:1.1.1.42, encoded by ECP02989423_RS06330.